One subsystem of Model Exported from COBRA Toolbox (emilpaulitz/PCM), a genome-scale metabolic model of an organism or community that the file does not name: 4 reactions and 2 genes.

1. L-Aspartate:2-oxoglutarate aminotransferase, EC 2.6.1.1
   alpha-Ketoglutarate, 2-Oxoglutarate + Aspartate + 0.0205236 prot_G00554 → Glutamate + Oxaloacetate  (chloroplast)
   Genes: ATBla_1_2G22170

2. L-Aspartate:2-oxoglutarate aminotransferase (reversible), EC 2.6.1.1
   Glutamate + Oxaloacetate + 0.0205236 prot_G00554 → alpha-Ketoglutarate, 2-Oxoglutarate + Aspartate  (chloroplast)
   Genes: ATBla_1_2G22170

3. L-Aspartate:2-oxoglutarate aminotransferase, EC 2.6.1.1
   alpha-Ketoglutarate, 2-Oxoglutarate + Aspartate + 0.0206248 prot_G01176 → Glutamate + Oxaloacetate  (chloroplast)
   Genes: ATBla_1_4G38830

4. L-Aspartate:2-oxoglutarate aminotransferase (reversible), EC 2.6.1.1
   Glutamate + Oxaloacetate + 0.0206248 prot_G01176 → alpha-Ketoglutarate, 2-Oxoglutarate + Aspartate  (chloroplast)
   Genes: ATBla_1_4G38830

Subsystem: MetaCyc:L-aspartate biosynthesis